One subsystem of Path2Models BMID000000141023, a genome-scale metabolic model of Vibrio vulnificus (strain MO6-24/O): 7 reactions and 3 genes.
The model assigns no subsystems; reactions are grouped by the KEGG pathway of their KEGG reaction, so a group may be only a fragment of its pathway. Arrows are two-way because the pipeline did not curate directions.

reaction | equation | compartment | EC | gene rule | PMID
4-carboxymethylenebut-2-en-4-olide lactonohydrolase | H2O + trans-dienelactone <=> H(+) + maleylacetate | intracellular | 3.1.1.45 | VVMO6_03871 or MetaCyc_GJJH_4006_MONOMER | -
4-Carboxymethylenebut-2-en-4-olide lactonohydrolase | H2O + 4-carboxylatomethylenebut-2-en-4-olide <=> H(+) + maleylacetate | intracellular | 3.1.1.45 | VVMO6_03871 or MetaCyc_GJJH_4006_MONOMER | -
4-carboxymethylenebut-2-en-4-olide lactonohydrolase | H2O + 2,5-dichloro-trans-dienelactone <=> H(+) + 2,5-dichloro-4-oxohex-2-enedioate(2-) | intracellular | 3.1.1.45 | VVMO6_03871 | -
R05511 | H2O + cis-2-chloro-4-carboxylatomethylenebut-2-en-1,4-olide <=> H(+) + 2-chloromaleylacetate | intracellular | 3.1.1.45 | VVMO6_03871 | -
Protoanemonin lactonohydrolase | H2O + protoanemonin <=> H(+) + cis-Acetylacrylate | intracellular | 3.1.1.45 | VVMO6_03871 | -
2,3,5-trichlorodienelactone lactonohydrolase | H2O + 2,3,5-Trichlorodienelactone <=> H(+) + 2,3,5-trichloromaleylacetic acid | intracellular | 3.1.1.45 | VVMO6_03871 | -
Chloroacetic acid halidohydrolase | H(+) + glycolate + Cl(-) <=> chloroacetate + H2O | intracellular | 3.8.1.10, 3.8.1.2, 3.8.1.3, 3.8.1.9 | MetaCyc_GJJH_117_MONOMER | -

Subsystem: Chlorocyclohexane and chlorobenzene degradation